Terpenoid backbone biosynthesis in Staphylococcus aureus subsp. aureus HO 5096 0412
Subsystem of Path2Models BMID000000142449, a genome-scale metabolic model of Staphylococcus aureus subsp. aureus HO 5096 0412. It holds 15 reactions and 14 genes.
The model assigns no subsystems; reactions are grouped by the KEGG pathway of their KEGG reaction, so a group may be only a fragment of its pathway. Arrows are two-way because the pipeline did not curate directions.

1. acetyl-CoA:acetoacetyl-CoA C-acetyltransferase (thioester-hydrolysing, carboxymethyl-forming) (MNXR2982_i), EC 2.3.3.10, 4.1.3.5
   H(+) + CoA + (3S)-3-hydroxy-3-methylglutaryl-CoA(5-) ⇌ acetoacetyl-CoA(4-) + H2O + acetyl-CoA(4-)  (intracellular)
   Genes: SAEMRSA15_24490

2. Acetyl-CoA:acetyl-CoA C-acetyltransferase (MNXR341_i), EC 2.3.1.16, 2.3.1.9
   CoA + acetoacetyl-CoA(4-) ⇌ 2 acetyl-CoA(4-)  (intracellular)
   Genes: SAEMRSA15_03090 or SAEMRSA15_05030

3. ATP:4-(Cytidine 5'-diphospho)-2-C-methyl-D-erythritol 2-phosphotransferase (MNXR1102_i), EC 2.7.1.148
   H(+) + 4-CDP-2-C-methyl-D-erythritol 2-phosphate + ADP ⇌ 4-CDP-2-C-methyl-D-erythritol(2-) + ATP  (intracellular)
   Genes: SAEMRSA15_04210

4. CTP: 2-C-Methyl-D-erythritol 4-phosphate cytidylyltransferase (MNXR3483_i), EC 2.7.7.60
   H(+) + diphosphate(3-) + 4-CDP-2-C-methyl-D-erythritol(2-) ⇌ H(+) + 2-C-methyl-D-erythritol 4-phosphate(2-) + CTP(3-)  (intracellular)
   Genes: SAEMRSA15_02100 or SAEMRSA15_02140

5. (R)-Mevalonate:NAD+ oxidoreductase (CoA-acetylating) (MNXR14942_i), EC 1.1.1.88
   2 H(+) + 2 NADH(2-) + (3S)-3-hydroxy-3-methylglutaryl-CoA(5-) ⇌ CoA + (R)-mevalonate + 2 NAD(+)  (intracellular)
   Genes: SAEMRSA15_24480

6. ATP:(R)-mevalonate 5-phosphotransferase (MNXR3507_i), EC 2.7.1.36
   H(+) + (R)-5-phosphonatomevalonate(3-) + ADP ⇌ ATP + (R)-mevalonate  (intracellular)
   Genes: SAEMRSA15_05180

7. (R)-Mevalonate:NADP+ oxidoreductase (CoA acylating) (MNXR2981_i), EC 1.1.1.34
   2 H(+) + (3S)-3-hydroxy-3-methylglutaryl-CoA(5-) + 2 NADPH ⇌ CoA + (R)-mevalonate + 2 NADP(+)  (intracellular)
   Genes: SAEMRSA15_24480

8. Isopentenyl-diphosphate delta3-delta2-isomerase (MNXR55657_i), EC 5.3.3.2
   Dimethylallyl diphosphate ⇌ Isopentenyl diphosphate  (intracellular)
   Genes: SAEMRSA15_22440

9. ATP:(R)-5-diphosphomevalonate carboxy-lyase (adding ATP; isopentenyl-diphosphate-forming) (MNXR55296_i), EC 4.1.1.33
   H(+) + CO(2) + ADP + Isopentenyl diphosphate + phosphate ⇌ ATP + (R)-Mevalonate-5-diphosphate  (intracellular)
   Genes: SAEMRSA15_05190

10. ATP:(R)-5-phosphomevalonate phosphotransferase (MNXR55839_i), EC 2.7.4.2
   (R)-Mevalonate-5-diphosphate + ADP ⇌ H(+) + ATP + (R)-5-phosphonatomevalonate(3-)  (intracellular)
   Genes: SAEMRSA15_05200

11. GPPSYN-RXN (MNXR55238_i), EC 2.5.1.1, 2.5.1.10, 2.5.1.29
   Dimethylallyl diphosphate + Isopentenyl diphosphate ⇌ Geranyl diphosphate + diphosphate(3-)  (intracellular)
   Genes: SAEMRSA15_14420

12. Geranyl-diphosphate:isopentenyl-diphosphate geranyltrans-transferase (MNXR55607_i), EC 2.5.1.1, 2.5.1.10, 2.5.1.29
   Geranyl diphosphate + Isopentenyl diphosphate ⇌ diphosphate(3-) + Farnesyl diphosphate  (intracellular)
   Genes: SAEMRSA15_14420

13. (2E,6E)-farnesyl-diphosphate:isopentenyl-diphosphate cistransferase (adding 8 isopentenyl units) (MNXR55990_i), EC 2.5.1.31
   Farnesyl diphosphate + 8 Isopentenyl diphosphate ⇌ 8 diphosphate(3-) + Undecaprenyl diphosphate  (intracellular)
   Genes: SAEMRSA15_10930

14. trans,trans-Farnesyl-diphosphate:isopentenyl-diphosphate farnesyltranstransferase (MNXR55435_i), EC 2.5.1.29
   Farnesyl diphosphate + Isopentenyl diphosphate ⇌ diphosphate(3-) + Geranylgeranyl diphosphate  (intracellular)
   Genes: SAEMRSA15_14420

15. (2E,6E)-farnesyl-diphosphate:isopentenyl-diphosphate farnesyltranstransferase (adding 4 isopentenyl units) (MNXR57009_i), EC 2.5.1.30
   Farnesyl diphosphate + 4 Isopentenyl diphosphate ⇌ 4 diphosphate(3-) + all-trans-Heptaprenyl diphosphate  (intracellular)
   Genes: SAEMRSA15_13300

Genes: SAEMRSA15_03090, SAEMRSA15_05030, SAEMRSA15_24490, SAEMRSA15_02100, SAEMRSA15_02140, SAEMRSA15_04210, SAEMRSA15_05180, SAEMRSA15_24480, SAEMRSA15_22440, SAEMRSA15_05190, SAEMRSA15_05200, SAEMRSA15_14420, SAEMRSA15_10930, SAEMRSA15_13300